Propanoate metabolism in Neisseria gonorrhoeae FA 1090
Subsystem of Neisseria gonorrhoeae FA 1090 (ModelSEED/ProjectNotebooks), a genome-scale metabolic model of Neisseria gonorrhoeae FA 1090. It holds 5 reactions and 6 genes.
The model file names no subsystems; reactions are grouped by the subsystem or pathway that their identifiers have in BiGG, VMH, KEGG or MetaCyc, so a group may be only a fragment of its pathway.

1. ATP:acetate phosphotransferase (rxn00985), EC 2.7.2.1, 2.7.2.15
   Propionate + H+ + ATP <=> Propionyl phosphate + ADP  (cytosol)
   Genes: peg_1571 or peg_525

2. acetyl-CoA:phosphate acetyltransferase (rxn00670), EC 2.3.1.-, 2.3.1.222, 2.3.1.8
   Phosphate + H+ + Propionyl-CoA <=> Propionyl phosphate + CoA  (cytosol)
   Genes: peg_253

3. (2S,3R)-3-Hydroxybutane-1,2,3-tricarboxylate hydro-lyase (rxn03061), EC 4.2.1.99
   Methylisocitrate <=> H2O + cis-2-Methylaconitate  (cytosol)
   Genes: peg_1090

4. 2-Methylcitrate oxaloacetate-lyase (rxn00679), EC 2.3.3.5, 4.1.3.31
   H2O + Propionyl-CoA + Oxaloacetate => H+ + 2-Methylcitrate + CoA  (cytosol)
   Genes: peg_1573

5. (2S,3R)-3-Hydroxybutane-1,2,3-tricarboxylate pyruvate-lyase (rxn00289), EC 4.1.3.30
   Methylisocitrate <=> Succinate + Pyruvate  (cytosol)
   Genes: peg_1574